A KEGG organism pathway
Organism: Limosilactobacillus fermentum IFO 3956 (Prokaryotes > Bacteria > Bacilli > Limosilactobacillus) (part 4 of 4)
Derived from the reference map by orthology, which does not show that the pathway is active here.

## Further reactions
  Undecaprenyl-diphospho-N-acetylmuramoyl-L-alanyl-D-glutamyl-meso-2,6-diaminopimeloyl-D-alanyl-D-alanine <=> Undecaprenyl-diphospho-N-acetylmuramoyl-(N-acetylglucosamine)-L-alanyl-D-glutamyl-meso-2,6-diaminopimeloyl-D-alanyl-D-alanine. Undecaprenyl-diphospho-N-acetylmuramoyl-L-alanyl-D-glutamyl-meso-2,6-diaminopimeloyl-D-alanyl-D-alanine + UDP-N-acetyl-alpha-D-glucosamine <=> Undecaprenyl-diphospho-N-acetylmuramoyl-(N-acetylglucosamine)-L-alanyl-D-glutamyl-meso-2,6-diaminopimeloyl-D-alanyl-D-alanine + UDP (R05032, EC 2.4.1.227). Catalysed by UDP-N-acetylglucosamine--N-acetylmuramyl-(pentapeptide) pyrophosphoryl-undecaprenol N-acetylglucosamine transferase: LAF_0574.
  Sucrose <=> D-Glucose + D-Fructose. Sucrose + H2O <=> D-Fructose + D-Glucose (R00801, EC 3.2.1.10, 3.2.1.26). Catalysed by oligo-1,6-glucosidase: LAF_0739; beta-fructofuranosidase: LAF_1580.
  L-Gulonate <=> D-Fructuronate. L-Gulonate + NAD+ <=> D-Fructuronate + NADH + H+ (R10848, EC 1.1.1.380). Catalysed by L-gulonate 5-dehydrogenase: LAF_1827.
  L-Arabinose <=> L-Ribulose (R01761, EC 5.3.1.4). Catalysed by L-arabinose isomerase: LAF_1554.
  O-Succinyl-L-homoserine <=> 2-Oxobutanoate. O-Succinyl-L-homoserine + H2O <=> 2-Oxobutanoate + Succinate + Ammonia (R00999, EC 2.5.1.48). Catalysed by cystathionine gamma-synthase: LAF_0815.
  O-Succinyl-L-homoserine <=> L-Homocysteine. O-Succinyl-L-homoserine + Hydrogen sulfide <=> L-Homocysteine + Succinate (R01288, EC 2.5.1.48). Catalysed by cystathionine gamma-synthase: LAF_0815.
  (Indol-3-yl)acetamide <=> Indole-3-acetate. (Indol-3-yl)acetamide + H2O <=> Indole-3-acetate + Ammonia (R03096, EC 3.5.1.4). Catalysed by amidase: LAF_1175.
  Nicotinate D-ribonucleotide <=> Nicotinate. Nicotinate D-ribonucleotide + Diphosphate + ADP + Orthophosphate <=> Nicotinate + 5-Phospho-alpha-D-ribose 1-diphosphate + ATP + H2O + H+ (R01724, EC 6.3.4.21). Catalysed by nicotinate phosphoribosyltransferase: LAF_0243, LAF_1391.
  NAD+ <=> NADP+. ATP + NAD+ <=> ADP + NADP+ (R00104, EC 2.7.1.23). Catalysed by NAD+ kinase: LAF_0561.
  NAD+ <=> Nicotinamide. NAD+ + Histone N6-acetyl-L-lysine + H2O <=> Nicotinamide + Histone-L-lysine + O-Acetyl-ADP-ribose + H+ (R10633, EC 2.3.1.286). Catalysed by NAD-dependent protein deacetylase/lipoamidase: LAF_0183.
  NAD+ <=> Nicotinamide. NAD+ + Protein N6-acetyl-L-lysine + H2O <=> Nicotinamide + Protein lysine + O-Acetyl-ADP-ribose + H+ (R10634, EC 2.3.1.286). Catalysed by NAD-dependent protein deacetylase/lipoamidase: LAF_0183.
  dGDP <=> dGTP. dGTP + Pyruvate <=> dGDP + Phosphoenolpyruvate (R01858, EC 2.7.1.40). Catalysed by pyruvate kinase: LAF_0868.
  dGDP <=> dGMP. ATP + dGMP <=> ADP + dGDP (R02090, EC 2.7.4.8). Catalysed by guanylate kinase: LAF_1255, LAF_1666.
  dCDP <=> dCMP. ATP + dCMP <=> ADP + dCDP (R01665, EC 2.7.4.25). Catalysed by CMP/dCMP kinase: LAF_0879.
  L-Alanine <=> Pyruvate. L-Alanine + NAD+ + H2O <=> Pyruvate + Ammonia + NADH + H+ (R00396, EC 1.4.1.1). Catalysed by alanine dehydrogenase: LAF_0928.
  L-Alanine <=> D-Alanine (R00401, EC 5.1.1.1). Catalysed by alanine racemase: LAF_0211.
  L-Citrulline <=> L-Arginine. L-Arginine + H2O <=> L-Citrulline + Ammonia (R00552, EC 3.5.3.6). Catalysed by arginine deiminase: LAF_0300.
  4-Guanidinobutanamide <=> 4-Guanidinobutanoate. 4-Guanidinobutanamide + H2O <=> 4-Guanidinobutanoate + Ammonia (R03180, EC 3.5.1.4). Catalysed by amidase: LAF_1175.
  Pyridoxamine phosphate <=> Pyridoxamine. ATP + Pyridoxamine <=> ADP + Pyridoxamine phosphate (R02493, EC 2.7.1.35). Catalysed by pyridoxine kinase: LAF_0938.
  D-Gluconic acid <=> 6-Phospho-D-gluconate. ATP + D-Gluconic acid <=> ADP + 6-Phospho-D-gluconate (R01737, EC 2.7.1.12). Catalysed by gluconokinase: LAF_1047.
  2-Dehydro-3-deoxy-D-gluconate <=> (4S)-4,6-Dihydroxy-2,5-dioxohexanoate. 2-Dehydro-3-deoxy-D-gluconate + NAD+ <=> (4S)-4,6-Dihydroxy-2,5-dioxohexanoate + NADH + H+ (R01542, EC 1.1.1.127). Catalysed by 2-dehydro-3-deoxy-D-gluconate 5-dehydrogenase: LAF_1764.
  O-Phospho-L-serine <=> L-Cysteine. O-Phospho-L-serine + Hydrogen sulfide <=> L-Cysteine + Orthophosphate (R07274, EC 2.5.1.47). Catalysed by cysteine synthase: LAF_0346, LAF_0974.
  Thiamine <=> 5-(2-Hydroxyethyl)-4-methylthiazole + 4-Amino-5-hydroxymethyl-2-methylpyrimidine. Thiamine + H2O <=> 4-Amino-5-hydroxymethyl-2-methylpyrimidine + 5-(2-Hydroxyethyl)-4-methylthiazole + H+ (R02133, EC 3.5.99.2). Catalysed by thiaminase (transcriptional activator TenA): LAF_0359.
  4-Amino-5-aminomethyl-2-methylpyrimidine <=> 4-Amino-5-hydroxymethyl-2-methylpyrimidine. 4-Amino-5-aminomethyl-2-methylpyrimidine + H2O <=> 4-Amino-5-hydroxymethyl-2-methylpyrimidine + Ammonia (R09993, EC 3.5.99.2). Catalysed by thiaminase (transcriptional activator TenA): LAF_0359.
  Thymidine <=> dTMP. ATP + Thymidine <=> ADP + dTMP (R01567, EC 2.7.1.21). Catalysed by thymidine kinase: LAF_0426.
  Biotin <=> Biotinyl-5'-AMP. ATP + Biotin <=> Diphosphate + Biotinyl-5'-AMP (R01074, EC 6.3.4.15). Catalysed by BirA family transcriptional regulator, biotin operon repressor / biotin---[acetyl-CoA-carboxylase] ligase: LAF_0322.
  Biotinyl-5'-AMP <=> Holo-[carboxylase]. Biotinyl-5'-AMP + Apo-[carboxylase] <=> AMP + Holo-[carboxylase] (R05145, EC 6.3.4.15). Catalysed by BirA family transcriptional regulator, biotin operon repressor / biotin---[acetyl-CoA-carboxylase] ligase: LAF_0322.
  Allantoate <=> (S)-Ureidoglycine. Allantoate + H2O <=> (S)-Ureidoglycine + Ammonia + CO2 (R02423, EC 3.5.3.9). Catalysed by allantoate deiminase: LAF_0160.
  (S)-Ureidoglycine <=> (S)-Ureidoglycolate. (S)-Ureidoglycine + H2O <=> (S)-Ureidoglycolate + Ammonia (R05554, EC 3.5.3.26). Catalysed by (S)-ureidoglycine aminohydrolase: LAF_0162.
  HCO3- <=> CO2. HCO3- + H+ <=> CO2 + H2O (R10092, EC 4.2.1.1). Catalysed by carbonic anhydrase: LAF_1160.
  (S)-Ureidoglycolate <=> Oxalureate. (S)-Ureidoglycolate + NAD+ <=> Oxalureate + NADH + H+ (R02935, EC 1.1.1.350). Catalysed by ureidoglycolate dehydrogenase (NAD+): LAF_0163.
  (S)-Ureidoglycolate <=> Oxalureate. (S)-Ureidoglycolate + NADP+ <=> Oxalureate + NADPH + H+ (R02936, EC 1.1.1.154). Catalysed by ureidoglycolate dehydrogenase (NAD+): LAF_0163.
  Maltose <=> D-Glucose. Maltose + Orthophosphate <=> D-Glucose + beta-D-Glucose 1-phosphate (R01555, EC 2.4.1.8). Catalysed by maltose phosphorylase: LAF_0025.
  Tetrahydrobiopterin <=> 7,8-Dihydrobiopterin. Tetrahydrobiopterin + NADP+ <=> 7,8-Dihydrobiopterin + NADPH + H+ (R11765, EC 1.5.1.3). Catalysed by dihydrofolate reductase: LAF_0888.
  2-Hydroxyhepta-2,4-dienedioate <=> 2,4-Dihydroxyhept-2-enedioate. 2-Hydroxyhepta-2,4-dienedioate + H2O <=> 2,4-Dihydroxyhept-2-enedioate (R06897, EC 4.2.1.-). Catalysed by 2-oxo-hept-3-ene-1,7-dioate hydratase: LAF_0233.
  2-Oxohept-3-enedioate <=> 2,4-Dihydroxyhept-2-enedioate. 2-Oxohept-3-enedioate + H2O <=> 2,4-Dihydroxyhept-2-enedioate (R04132, EC 4.2.1.-). Catalysed by 2-oxo-hept-3-ene-1,7-dioate hydratase: LAF_0233.
  Molybdoenzyme molybdenum cofactor <=> Guanylyl molybdenum cofactor. Molybdoenzyme molybdenum cofactor + GTP <=> Guanylyl molybdenum cofactor + Diphosphate (R11581, EC 2.7.7.77). Catalysed by molybdenum cofactor guanylyltransferase: LAF_1067.
  5-Oxoproline <=> L-Glutamate. ATP + 5-Oxoproline + 2 H2O <=> ADP + Orthophosphate + L-Glutamate (R00251, EC 3.5.2.9). Catalysed by 5-oxoprolinase (ATP-hydrolysing) subunit A: LAF_1612.
  Propanoate <=> Propanoyl phosphate. ATP + Propanoate <=> ADP + Propanoyl phosphate (R01353, EC 2.7.2.1). Catalysed by acetate kinase: LAF_0550.
  myo-Inositol 4-phosphate <=> myo-Inositol. myo-Inositol 4-phosphate + H2O <=> myo-Inositol + Orthophosphate (R01186, EC 3.1.3.25). Catalysed by myo-inositol-1(or 4)-monophosphatase: LAF_0601.
  Glycerone <=> Glycerol. Glycerol + NAD+ <=> Glycerone + NADH + H+ (R01034, EC 1.1.1.6). Catalysed by glycerol dehydrogenase: LAF_0639.
  3,4-Dihydroxymandelaldehyde <=> 3,4-Dihydroxyphenylethyleneglycol. 3,4-Dihydroxyphenylethyleneglycol + NAD+ <=> 3,4-Dihydroxymandelaldehyde + NADH + H+ (R04880, EC 1.1.1.1). Catalysed by acetaldehyde dehydrogenase / alcohol dehydrogenase: LAF_0277; alcohol dehydrogenase, propanol-preferring: LAF_1528, LAF_1579.
  Creatinine <=> N-Methylhydantoin. Creatinine + H2O <=> N-Methylhydantoin + Ammonia (R02922, EC 3.5.4.21). Catalysed by cytosine/creatinine deaminase: LAF_0912.
  3'-Phosphoadenylyl sulfate <=> Adenylyl sulfate. 3'-Phosphoadenylyl sulfate + H2O <=> Adenylyl sulfate + Orthophosphate (R00508, EC 3.1.3.7). Catalysed by bifunctional oligoribonuclease and PAP phosphatase NrnA: LAF_0519.
  Galactitol <=> Galactitol 1-phosphate. Galactitol + Protein N(pi)-phospho-L-histidine <=> Galactitol 1-phosphate + Protein histidine (R05570, EC 2.7.1.200). Catalysed by galactitol PTS system EIIC component: LAF_1743.
  D-Galactose <=> D-Tagatose (R13545, EC 5.3.1.4). Catalysed by L-arabinose isomerase: LAF_1554.
  UDP-L-arabinose <=> UDP-L-arabinofuranose (R09009, EC 5.4.99.9). Catalysed by UDP-galactopyranose mutase: LAF_1416.
  Lactose <=> alpha-D-Glucose + D-Galactose. Lactose + H2O <=> alpha-D-Glucose + D-Galactose (R01678, EC 3.2.1.23). Catalysed by beta-galactosidase: LAF_0247, LAF_0248.
  Raffinose <=> Sucrose. Raffinose + H2O <=> D-Galactose + Sucrose (R01103, EC 3.2.1.22). Catalysed by alpha-galactosidase: LAF_1777.
  Raffinose <=> Melibiose. Raffinose + H2O <=> Melibiose + D-Fructose (R02410, EC 3.2.1.26). Catalysed by beta-fructofuranosidase: LAF_1580.
  Melibiose <=> D-Glucose. Melibiose + H2O <=> D-Galactose + D-Glucose (R01101, EC 3.2.1.22). Catalysed by alpha-galactosidase: LAF_1777.
  Stachyose <=> D-Gal alpha 1->6D-Gal alpha 1->6D-Glucose. Stachyose + H2O <=> D-Gal alpha 1->6D-Gal alpha 1->6D-Glucose + D-Fructose (R03635, EC 3.2.1.26). Catalysed by beta-fructofuranosidase: LAF_1580.
  D-Gal alpha 1->6D-Gal alpha 1->6D-Glucose <=> D-Galactose. D-Gal alpha 1->6D-Gal alpha 1->6D-Glucose + H2O <=> D-Galactose + Melibiose (R05549, EC 3.2.1.22). Catalysed by alpha-galactosidase: LAF_1777.
  Raffinose <=> Stachyose. Stachyose + H2O <=> Raffinose + D-Galactose (R03634, EC 3.2.1.22). Catalysed by alpha-galactosidase: LAF_1777.
  sn-Glycerol 3-phosphate <=> Glycerone phosphate. sn-Glycerol 3-phosphate + NAD+ <=> Glycerone phosphate + NADH + H+ (R00842, EC 1.1.1.94). Catalysed by glycerol-3-phosphate dehydrogenase (NAD(P)+): LAF_0339.
  sn-Glycerol 3-phosphate <=> Glycerone phosphate. sn-Glycerol 3-phosphate + NADP+ <=> Glycerone phosphate + NADPH + H+ (R00844, EC 1.1.1.94). Catalysed by glycerol-3-phosphate dehydrogenase (NAD(P)+): LAF_0339.
  sn-Glycerol 3-phosphate <=> Glycerol. ATP + Glycerol <=> ADP + sn-Glycerol 3-phosphate (R00847, EC 2.7.1.30). Catalysed by glycerol kinase: LAF_1121.
  sn-Glycerol 3-phosphate <=> 1-Acyl-sn-glycerol 3-phosphate. Acyl phosphate + sn-Glycerol 3-phosphate <=> 1-Acyl-sn-glycerol 3-phosphate + Orthophosphate (R12241, EC 2.3.1.275). Catalysed by acyl phosphate:glycerol-3-phosphate acyltransferase: LAF_0902.
  1,2-Diacyl-sn-glycerol <=> Phosphatidate. ATP + 1,2-Diacyl-sn-glycerol <=> ADP + Phosphatidate (R02240, EC 2.7.1.107). Catalysed by diacylglycerol kinase (ATP): LAF_1470.
  Diglucosyldiacylglycerol <=> Glycerophosphoglycoglycerolipid. Phosphatidylglycerol + Diglucosyldiacylglycerol <=> 1,2-Diacyl-sn-glycerol + Glycerophosphoglycoglycerolipid (R05081, EC 2.7.8.20). Catalysed by lipoteichoic acid synthase: LAF_1649, LAF_1697.
  1,2-Diacyl-sn-glycerol <=> 1,2-Diacyl-3-alpha-D-glucosyl-sn-glycerol. UDP-glucose + 1,2-Diacyl-sn-glycerol <=> UDP + 1,2-Diacyl-3-alpha-D-glucosyl-sn-glycerol (R10850, EC 2.4.1.337). Catalysed by 1,2-diacylglycerol 3-alpha-glucosyltransferase: LAF_1384.
  alpha-Kojibiosyldiacylglycerol <=> Glycerophosphoglycoglycerolipid. Phosphatidylglycerol + alpha-Kojibiosyldiacylglycerol <=> 1,2-Diacyl-sn-glycerol + Glycerophosphoglycoglycerolipid (R10849, EC 2.7.8.20). Catalysed by lipoteichoic acid synthase: LAF_1649, LAF_1697.
  Lactosylceramide <=> Globotriaosylceramide. H2O + Globotriaosylceramide <=> D-Galactose + Lactosylceramide (R05961, EC 3.2.1.22). Catalysed by alpha-galactosidase: LAF_1777.
  CDP-diacylglycerol <=> Phosphatidylglycerophosphate. CDP-diacylglycerol + sn-Glycerol 3-phosphate <=> CMP + Phosphatidylglycerophosphate (R01801, EC 2.7.8.5). Catalysed by CDP-diacylglycerol---glycerol-3-phosphate 3-phosphatidyltransferase: LAF_0509.
  Phosphatidylglycerophosphate <=> Phosphatidylglycerol. Phosphatidylglycerophosphate + H2O <=> Phosphatidylglycerol + Orthophosphate (R02029, EC 3.1.3.27). Catalysed by phosphatidylglycerophosphatase: LAF_1308.
  Cardiolipin <=> Phosphatidylglycerol. 2 Phosphatidylglycerol <=> Cardiolipin + Glycerol (R07390, EC 2.7.8.-). Catalysed by cardiolipin synthase A/B: LAF_0035, LAF_0422.
  D-Glucose 6-phosphate <=> D-Glucose. ATP + D-Glucose <=> ADP + D-Glucose 6-phosphate (R00299, EC 2.7.1.2). Catalysed by glucokinase: LAF_1279.
  D-Glucose 6-phosphate <=> D-Fructose 6-phosphate (R00771, EC 5.3.1.9). Catalysed by glucose-6-phosphate isomerase: LAF_0411, LAF_1686.
  Lactosylceramide <=> Glucosylceramide. Lactosylceramide + H2O <=> Glucosylceramide + D-Galactose (R03355, EC 3.2.1.23). Catalysed by beta-galactosidase: LAF_0247, LAF_0248.
  Cys-Gly <=> Glycine + L-Cysteine. Cys-Gly + H2O <=> L-Cysteine + Glycine (R00899, EC 3.4.11.2). Catalysed by aminopeptidase N: LAF_0170.
  R-S-Cysteinylglycine <=> S-Substituted L-cysteine. R-S-Cysteinylglycine + H2O <=> S-Substituted L-cysteine + Glycine (R04951, EC 3.4.11.2). Catalysed by aminopeptidase N: LAF_0170.
  Glutathione disulfide <=> Glutathione. 2 Glutathione + NADP+ <=> Glutathione disulfide + NADPH + H+ (R00115, EC 1.8.1.7). Catalysed by glutathione reductase (NADPH): LAF_1615.
  Peptide <=> L-Proline. Peptide + H2O <=> L-Proline + Peptide (R00135, EC 3.4.11.5). Catalysed by proline iminopeptidase: LAF_1669.
  L-Asparagine <=> L-Aspartate. ATP + L-Aspartate + Ammonia <=> AMP + Diphosphate + L-Asparagine (R00483, EC 6.3.1.1). Catalysed by aspartate--ammonia ligase: LAF_1602.
  L-Asparagine <=> L-Aspartate. ATP + L-Aspartate + L-Glutamine + H2O <=> AMP + Diphosphate + L-Asparagine + L-Glutamate (R00578, EC 6.3.5.4). Catalysed by asparagine synthase (glutamine-hydrolysing): LAF_0646, LAF_1836.
  ITP <=> IMP. ITP + H2O <=> IMP + Diphosphate (R00720, EC 3.6.1.66). Catalysed by XTP/dITP diphosphohydrolase: LAF_0532, LAF_1337.
  ITP <=> IDP. ATP + IDP <=> ADP + ITP (R00722, EC 2.7.4.6). Catalysed by nucleoside-diphosphate kinase: LAF_1008.
  Ethanol <=> Acetaldehyde. Ethanol + NAD+ <=> Acetaldehyde + NADH + H+ (R00754, EC 1.1.1.1). Catalysed by acetaldehyde dehydrogenase / alcohol dehydrogenase: LAF_0277; alcohol dehydrogenase, propanol-preferring: LAF_1528, LAF_1579.
  P1,P4-Bis(5'-uridyl) tetraphosphate <=> UTP. P1,P4-Bis(5'-uridyl) tetraphosphate + H2O <=> UTP + UMP (R00969, EC 3.6.1.17). Catalysed by bis(5'-nucleosidyl)-tetraphosphatase: LAF_1667.
  D-Ribose <=> D-Ribose 5-phosphate. ATP + D-Ribose <=> ADP + D-Ribose 5-phosphate (R01051, EC 2.7.1.15). Catalysed by ribokinase: LAF_1689, LAF_1738, LAF_1742.
  ADP-ribose <=> D-Ribose 5-phosphate. ADP-ribose + H2O <=> AMP + D-Ribose 5-phosphate (R01054, EC 3.6.1.13, 3.6.1.-). Catalysed by ADP-ribose diphosphatase: LAF_0584.
  Butanal <=> Butanoyl-CoA. Butanal + CoA + NAD+ <=> Butanoyl-CoA + NADH + H+ (R01172, EC 1.2.1.10). Catalysed by acetaldehyde dehydrogenase / alcohol dehydrogenase: LAF_0277.
  P1,P4-Bis(5'-guanosyl) tetraphosphate <=> GTP. P1,P4-Bis(5'-guanosyl) tetraphosphate + H2O <=> GTP + GMP (R01232, EC 3.6.1.17). Catalysed by bis(5'-nucleosidyl)-tetraphosphatase: LAF_1667.
  2-Oxosuccinamate <=> Oxaloacetate. 2-Oxosuccinamate + H2O <=> Oxaloacetate + Ammonia (R00348, EC 3.5.1.3). Catalysed by omega-amidase: LAF_0341.
  Acyl-[acyl-carrier protein] <=> trans-2,3-Dehydroacyl-[acyl-carrier protein]. Acyl-[acyl-carrier protein] + NADP+ <=> trans-2,3-Dehydroacyl-[acyl-carrier protein] + NADPH + H+ (R01404, EC 1.3.1.10). Catalysed by enoyl-[acyl-carrier protein] reductase I: LAF_0320.
  5-Methylcytosine <=> Thymine. 5-Methylcytosine + H2O <=> Thymine + Ammonia (R01411, EC 3.5.4.1). Catalysed by cytosine/creatinine deaminase: LAF_0912.
  1,4-beta-D-Xylan <=> D-Xylose. D-Xylose + 1,4-beta-D-Xylan <=> 1,4-beta-D-Xylan + H2O (R01433, EC 3.2.1.37). Catalysed by xylan 1,4-beta-xylosidase: LAF_0405.
  D-Xylose <=> D-Xylulose (R01432, EC 5.3.1.5). Catalysed by xylose isomerase: LAF_0402.
  O-Acetyl-L-homoserine <=> L-Homoserine. Acetyl-CoA + L-Homoserine <=> CoA + O-Acetyl-L-homoserine (R01776, EC 2.3.1.31). Catalysed by homoserine O-succinyltransferase/O-acetyltransferase: LAF_0826.
  O-Acetyl-L-homoserine <=> L-Homocysteine. O-Acetyl-L-homoserine + Thiosulfate + Thioredoxin + H+ <=> L-Homocysteine + Sulfite + Thioredoxin disulfide + Acetate (R02026). Catalysed by cystathionine gamma-synthase: LAF_0815.
  (S)-Lactaldehyde <=> Methylglyoxal. (S)-Lactaldehyde + NAD+ <=> Methylglyoxal + NADH + H+ (R10715, EC 1.1.1.6). Catalysed by glycerol dehydrogenase: LAF_0639.
  Nicotinamide D-ribonucleotide <=> NAD+. ATP + Nicotinamide D-ribonucleotide <=> Diphosphate + NAD+ (R00137, EC 2.7.7.18). Catalysed by nicotinate-nucleotide adenylyltransferase: LAF_1305.
  Propane-1-ol <=> Propanal. Propane-1-ol + NAD+ <=> Propanal + NADH + H+ (R02377, EC 1.1.1.202). Catalysed by 1,3-propanediol dehydrogenase: LAF_0741.
  Deoxyuridine <=> dUMP. ATP + Deoxyuridine <=> ADP + dUMP (R02099, EC 2.7.1.21). Catalysed by thymidine kinase: LAF_0426.
  (R)-S-Lactoylglutathione <=> Methylglyoxal. (R)-S-Lactoylglutathione <=> Glutathione + Methylglyoxal (R02530, EC 4.4.1.5). Catalysed by lactoylglutathione lyase: LAF_0457.
  beta-D-Fructose 6-phosphate <=> alpha-D-Glucose 6-phosphate. alpha-D-Glucose 6-phosphate <=> beta-D-Fructose 6-phosphate (R02740, EC 5.3.1.9). Catalysed by glucose-6-phosphate isomerase: LAF_0411, LAF_1686.
  2-Deoxy-D-ribose 5-phosphate <=> D-Glyceraldehyde 3-phosphate. 2-Deoxy-D-ribose 5-phosphate <=> D-Glyceraldehyde 3-phosphate + Acetaldehyde (R01066, EC 4.1.2.4). Catalysed by deoxyribose-phosphate aldolase: LAF_1740.
  2-Deoxy-D-ribose 5-phosphate <=> Deoxyribose. 2-Deoxy-D-ribose 5-phosphate + ADP <=> Deoxyribose + ATP (R02750, EC 2.7.1.15, 2.7.1.229). Catalysed by ribokinase: LAF_1689, LAF_1738, LAF_1742.
  3-Oxoacyl-[acyl-carrier protein] <=> (3R)-3-Hydroxyacyl-[acyl-carrier protein]. (3R)-3-Hydroxyacyl-[acyl-carrier protein] + NADP+ <=> 3-Oxoacyl-[acyl-carrier protein] + NADPH + H+ (R02767, EC 1.1.1.100). Catalysed by 3-oxoacyl-[acyl-carrier protein] reductase: LAF_0313.
  (3R)-3-Hydroxyacyl-[acyl-carrier protein] <=> trans-2,3-Dehydroacyl-[acyl-carrier protein]. (3R)-3-Hydroxyacyl-[acyl-carrier protein] <=> trans-2,3-Dehydroacyl-[acyl-carrier protein] + H2O (R10208, EC 4.2.1.59). Catalysed by 3-hydroxyacyl-[acyl-carrier-protein] dehydratase: LAF_0308, LAF_0316.
  UDP-N-acetylmuramoyl-L-alanine <=> UDP-N-acetylmuramoyl-L-alanyl-D-glutamate. ATP + UDP-N-acetylmuramoyl-L-alanine + D-Glutamate <=> ADP + Orthophosphate + UDP-N-acetylmuramoyl-L-alanyl-D-glutamate (R02783, EC 6.3.2.9). Catalysed by UDP-N-acetylmuramoylalanine--D-glutamate ligase: LAF_0573.
  UDP-N-acetylmuramoyl-L-alanyl-gamma-D-glutamyl-L-lysine <=> UDPMurNAc(oyl-L-Ala-D-gamma-Glu-L-Lys-D-Ala-D-Ala). ATP + UDP-N-acetylmuramoyl-L-alanyl-gamma-D-glutamyl-L-lysine + D-Alanyl-D-alanine <=> ADP + Orthophosphate + UDPMurNAc(oyl-L-Ala-D-gamma-Glu-L-Lys-D-Ala-D-Ala) (R04573, EC 6.3.2.10). Catalysed by UDP-N-acetylmuramoyl-tripeptide--D-alanyl-D-alanine ligase: LAF_0208.
  UDPMurNAc(oyl-L-Ala-D-gamma-Glu-L-Lys-D-Ala-D-Ala) <=> MurAc(oyl-L-Ala-D-gamma-Glu-L-Lys-D-Ala-D-Ala)-diphospho-undecaprenol. UDPMurNAc(oyl-L-Ala-D-gamma-Glu-L-Lys-D-Ala-D-Ala) + di-trans,poly-cis-Undecaprenyl phosphate <=> UMP + MurAc(oyl-L-Ala-D-gamma-Glu-L-Lys-D-Ala-D-Ala)-diphospho-undecaprenol (R05629, EC 2.7.8.13). Catalysed by phospho-N-acetylmuramoyl-pentapeptide-transferase: LAF_0572.
  MurAc(oyl-L-Ala-D-gamma-Glu-L-Lys-D-Ala-D-Ala)-diphospho-undecaprenol <=> Undecaprenyl-diphospho-N-acetylmuramoyl-(N-acetylglucosamine)-L-alanyl-gamma-D-glutamyl-L-lysyl-D-alanyl-D-alanine. MurAc(oyl-L-Ala-D-gamma-Glu-L-Lys-D-Ala-D-Ala)-diphospho-undecaprenol + UDP-N-acetyl-alpha-D-glucosamine <=> Undecaprenyl-diphospho-N-acetylmuramoyl-(N-acetylglucosamine)-L-alanyl-gamma-D-glutamyl-L-lysyl-D-alanyl-D-alanine + UDP (R05662, EC 2.4.1.227). Catalysed by UDP-N-acetylglucosamine--N-acetylmuramyl-(pentapeptide) pyrophosphoryl-undecaprenol N-acetylglucosamine transferase: LAF_0574.
  Undecaprenyl-diphospho-N-acetylmuramoyl-(N-acetylglucosamine)-L-alanyl-gamma-D-glutamyl-L-lysyl-D-alanyl-D-alanine <=> Undecaprenyl-diphospho-N-acetylmuramoyl-(N-acetylglucosamine)-L-alanyl-D-isoglutaminyl-L-lysyl-D-alanyl-D-alanine. ATP + Undecaprenyl-diphospho-N-acetylmuramoyl-(N-acetylglucosamine)-L-alanyl-gamma-D-glutamyl-L-lysyl-D-alanyl-D-alanine + Ammonia <=> ADP + Orthophosphate + Undecaprenyl-diphospho-N-acetylmuramoyl-(N-acetylglucosamine)-L-alanyl-D-isoglutaminyl-L-lysyl-D-alanyl-D-alanine (R05030, EC 6.3.5.13). Catalysed by lipid II isoglutaminyl synthase (glutamine-hydrolysing): LAF_0424; lipid II isoglutaminyl synthase (glutamine-hydrolysing): LAF_0425.
  P1,P4-Bis(5'-xanthosyl) tetraphosphate <=> XTP. P1,P4-Bis(5'-xanthosyl) tetraphosphate + H2O <=> XTP + Xanthosine 5'-phosphate (R02805, EC 3.6.1.17). Catalysed by bis(5'-nucleosidyl)-tetraphosphatase: LAF_1667.
  XTP <=> Xanthosine 5'-phosphate. XTP + H2O <=> Xanthosine 5'-phosphate + Diphosphate (R02720, EC 3.6.1.66). Catalysed by XTP/dITP diphosphohydrolase: LAF_0532, LAF_1337.
  Pantetheine <=> Pantetheine 4'-phosphate. ATP + Pantetheine <=> ADP + Pantetheine 4'-phosphate (R02971, EC 2.7.1.33). Catalysed by type I pantothenate kinase: LAF_1646.
  3-Mercaptolactate <=> Mercaptopyruvate. 3-Mercaptolactate + NAD+ <=> Mercaptopyruvate + NADH + H+ (R03104, EC 1.1.1.27). Catalysed by L-lactate dehydrogenase: LAF_0232, LAF_0348, LAF_0590, LAF_0806, LAF_1438.
  UDP-N-acetylmuramoyl-L-alanine <=> UDP-N-acetylmuramate. ATP + UDP-N-acetylmuramate + L-Alanine <=> ADP + Orthophosphate + UDP-N-acetylmuramoyl-L-alanine (R03193, EC 6.3.2.8). Catalysed by UDP-N-acetylmuramate--alanine ligase: LAF_1320.
  O-Acetyl-L-homoserine <=> L-Cystathionine. O-Acetyl-L-homoserine + L-Cysteine <=> L-Cystathionine + Acetate (R03217, EC 2.5.1.48). Catalysed by cystathionine gamma-synthase: LAF_0815.
  2-Carboxy-2,5-dihydro-5-oxofuran-2-acetate <=> 2-Oxo-2,3-dihydrofuran-5-acetate. 2-Carboxy-2,5-dihydro-5-oxofuran-2-acetate <=> 2-Oxo-2,3-dihydrofuran-5-acetate + CO2 (R03470, EC 4.1.1.44). Catalysed by 4-carboxymuconolactone decarboxylase: LAF_1141.
  Carbamate <=> Carbamoyl phosphate. ATP + Carbamate <=> ADP + Carbamoyl phosphate (R01395, EC 2.7.2.2, 6.3.5.5). Catalysed by carbamate kinase: LAF_0299; carbamoyl-phosphate synthase large subunit: LAF_0728, LAF_1161, LAF_1202; carbamoyl-phosphate synthase small subunit: LAF_0727, LAF_1162, LAF_1203.
  L-Selenocysteine <=> L-Alanine + Hydrogen selenide. L-Selenocysteine + Reduced acceptor <=> Hydrogen selenide + L-Alanine + Acceptor (R03599, EC 4.4.1.16). Catalysed by cysteine desulfurase / selenocysteine lyase: LAF_1094.
  Phylloquinone <=> Phylloquinol. Phylloquinone + NADH + H+ <=> Phylloquinol + NAD+ (R03816, EC 1.6.5.2). Catalysed by NAD(P)H dehydrogenase (quinone): LAF_1112, LAF_1695.
  Glutaminyl-tRNA <=> L-Glutamyl-tRNA(Gln). Glutaminyl-tRNA + L-Glutamate + Orthophosphate + ADP <=> L-Glutamyl-tRNA(Gln) + L-Glutamine + ATP + H2O (R03905, EC 6.3.5.7). Catalysed by aspartyl-tRNA(Asn)/glutamyl-tRNA(Gln) amidotransferase subunit A: LAF_1472; aspartyl-tRNA(Asn)/glutamyl-tRNA(Gln) amidotransferase subunit B: LAF_1471; aspartyl-tRNA(Asn)/glutamyl-tRNA(Gln) amidotransferase subunit C: LAF_1473.
  L-Glutamyl-tRNA(Gln) <=> L-Glutamate. ATP + L-Glutamate + tRNA(Gln) <=> AMP + Diphosphate + L-Glutamyl-tRNA(Gln) (R03651, EC 6.1.1.24). Catalysed by nondiscriminating glutamyl-tRNA synthetase: LAF_0259.
  alpha-D-Galactosyl-(1->4)-beta-D-galactosyl-(1->4)-beta-D-glucosyl-(1<->1)-ceramide <=> Lactosylceramide. alpha-D-Galactosyl-(1->4)-beta-D-galactosyl-(1->4)-beta-D-glucosyl-(1<->1)-ceramide + H2O <=> D-Galactose + Lactosylceramide (R03618, EC 3.2.1.22). Catalysed by alpha-galactosidase: LAF_1777.
  4-Hydroxyphenylethanol <=> 4-Hydroxyphenylacetaldehyde. 4-Hydroxyphenylethanol + NAD+ <=> 4-Hydroxyphenylacetaldehyde + NADH + H+ (R04304, EC 1.1.1.90). Catalysed by aryl-alcohol dehydrogenase: LAF_0797.
  L-Selenocysteine <=> L-Selenocystathionine. O-Phosphorylhomoserine + L-Selenocysteine <=> L-Selenocystathionine + Orthophosphate (R04944, EC 2.5.1.48). Catalysed by cystathionine gamma-synthase: LAF_0815.
  L-Selenocystathionine <=> Selenohomocysteine. L-Selenocystathionine + H2O <=> Selenohomocysteine + Ammonia + Pyruvate (R04941, EC 4.4.1.13). Catalysed by cysteine-S-conjugate beta-lyase: LAF_0814, LAF_0973; cysteine-S-conjugate beta-lyase: LAF_0942.
  L-Selenomethionine <=> Selenomethionyl-tRNA(Met). ATP + L-Selenomethionine + tRNA(Met) <=> AMP + Diphosphate + Selenomethionyl-tRNA(Met) (R04773, EC 6.1.1.10). Catalysed by methionyl-tRNA synthetase: LAF_0186.
  L-Selenocysteine <=> L-Selenocystathionine. O-Succinyl-L-homoserine + L-Selenocysteine <=> L-Selenocystathionine + Succinate (R04946, EC 2.5.1.48). Catalysed by cystathionine gamma-synthase: LAF_0815.
  trans-3-Chloroallyl aldehyde <=> trans-3-Chloro-2-propene-1-ol. trans-3-Chloro-2-propene-1-ol + NAD+ <=> trans-3-Chloroallyl aldehyde + NADH + H+ (R05233, EC 1.1.1.1). Catalysed by acetaldehyde dehydrogenase / alcohol dehydrogenase: LAF_0277; alcohol dehydrogenase, propanol-preferring: LAF_1528, LAF_1579.
  cis-3-Chloroallyl aldehyde <=> cis-3-Chloro-2-propene-1-ol. cis-3-Chloro-2-propene-1-ol + NAD+ <=> cis-3-Chloroallyl aldehyde + NADH + H+ (R05234, EC 1.1.1.1). Catalysed by acetaldehyde dehydrogenase / alcohol dehydrogenase: LAF_0277; alcohol dehydrogenase, propanol-preferring: LAF_1528, LAF_1579.
  (R)-Lipoate <=> Lipoyl-AMP. ATP + (R)-Lipoate <=> Diphosphate + Lipoyl-AMP (R07770, EC 6.3.1.20). Catalysed by lipoate---protein ligase: LAF_0831, LAF_1136, LAF_1710.
  Propan-2-ol <=> Acetone. Acetone + NADPH + H+ <=> Propan-2-ol + NADP+ (R01550, EC 1.1.1.80). Catalysed by isopropanol dehydrogenase (NADP+): LAF_0972, LAF_1372.
  Propane-1,2-diol <=> Hydroxyacetone. Propane-1,2-diol + NAD+ <=> Hydroxyacetone + NADH + H+ (R10717, EC 1.1.1.6). Catalysed by glycerol dehydrogenase: LAF_0639.
  (S)-2-Aminobutanoate <=> 2-Oxobutanoate. (S)-2-Aminobutanoate + 2-Oxoglutarate <=> 2-Oxobutanoate + L-Glutamate (R10991, EC 2.6.1.42). Catalysed by branched-chain amino acid aminotransferase: LAF_0347, LAF_0922.
  (S)-2-Aminobutanoate <=> gamma-L-Glutamyl-L-2-aminobutyrate. ATP + L-Glutamate + (S)-2-Aminobutanoate <=> ADP + Orthophosphate + gamma-L-Glutamyl-L-2-aminobutyrate (R10993, EC 6.3.2.2). Catalysed by glutamate---cysteine ligase: LAF_0615, LAF_1054, LAF_1439.
  (R)-Lipoate <=> Enzyme N6-(lipoyl)lysine. ATP + (R)-Lipoate + [Lipoyl-carrier protein]-L-lysine <=> Protein N6-(lipoyl)lysine + AMP + Diphosphate (R11143, EC 6.3.1.20). Catalysed by lipoate---protein ligase: LAF_0831, LAF_1136, LAF_1710.
  Isomaltose <=> D-Glucose. Isomaltose + H2O <=> alpha-D-Glucose + D-Glucose (R01718, EC 3.2.1.10). Catalysed by oligo-1,6-glucosidase: LAF_0739.
  Acyl-[acyl-carrier protein] <=> Acyl phosphate. Acyl-[acyl-carrier protein] + Orthophosphate <=> Acyl phosphate + Acyl-carrier protein (R12240, EC 2.3.1.274). Catalysed by phosphate acyltransferase: LAF_1240.
  (R)-Lipoate <=> Lipoylprotein. ATP + (R)-Lipoate + Glycine cleavage system H <=> Lipoylprotein + AMP + Diphosphate (R12433, EC 6.3.1.20). Catalysed by lipoate---protein ligase: LAF_0831, LAF_1136, LAF_1710.
  Dihydrolipoate <=> Dihydrolipoyl-AMP. ATP + Dihydrolipoate <=> Dihydrolipoyl-AMP + Diphosphate (R12434). Catalysed by lipoate---protein ligase: LAF_0831, LAF_1136, LAF_1710.
  Acyl-[acyl-carrier protein] + Malonyl-[acyl-carrier protein] <=> 3-Oxoacyl-[acyl-carrier protein] + CO2 + Acyl-carrier protein (R02768, EC 2.3.1.179). Catalysed by 3-oxoacyl-[acyl-carrier-protein] synthase II: LAF_0314.

## Other genes on the map
  LAF_0435: F1F0-ATPase A subunit [K02108]
  LAF_0437: F1F0-ATPase B subunit [K02109]
  LAF_0436: F1F0-ATPase C subunit [K02110]
  LAF_0439: F1F0-ATPase alpha subunit [K02111; EC 7.1.2.2, 7.2.2.1]
  LAF_0441: F1F0-ATPase beta subunit [K02112; EC 7.1.2.2, 7.2.2.1]
  LAF_0438: F1F0-ATPase delta subunit [K02113]
  LAF_0442: F1F0-ATPase epsilon subunit [K02114]
  LAF_0440: F1F0-ATPase gamma subunit [K02115]
  LAF_1417: UDP-D-galactose:(glucosyl)lipopolysaccharide-1,6-D-galactosyltransferase [K02840; EC 2.4.1.-]
  LAF_1086: NADH dehydrogenase [K03885; EC 1.6.5.9]
  LAF_1184: penicillin binding protein 1A [K05366; EC 2.4.99.28, 3.4.16.4]
  LAF_0109: D-alanyl-D-alanine [K07258; EC 3.4.16.4]
  LAF_1587: D-alanyl-D-alanine carboxypeptidase [K07258; EC 3.4.16.4]
  LAF_0571: penicillin binding protein 2B [K08724]
  LAF_0342: aminotransferase [K08969; EC 2.6.1.117]
  LAF_1332: penicillin binding protein 2A [K12555; EC 2.4.99.28, 3.4.16.4]
  LAF_1284: penicillin binding protein 2B [K21465]

This pathway is Metabolic pathways - Limosilactobacillus fermentum IFO 3956.
KEGG pathway lfe01100

## Modules complete in this genome
  Cysteine biosynthesis, serine => cysteine (M00021)
  Riboflavin biosynthesis, plants and bacteria, GTP => riboflavin/FMN/FAD (M00125)
  C10-C20 isoprenoid biosynthesis, bacteria (M00364)
  Histidine biosynthesis, PRPP => histidine (M00026)
  Ornithine biosynthesis, glutamate => ornithine (M00028)
  De novo purine biosynthesis, PRPP + glutamine => IMP (M00048)
  Adenine ribonucleotide biosynthesis, IMP => ADP,ATP (M00049)
  Pyrimidine ribonucleotide biosynthesis, UMP => UDP/UTP,CDP/CTP (M00052)
  Deoxyribonucleotide biosynthesis, ADP/GDP/CDP/UDP => dATP/dGTP/dCTP/dUTP (M00053)
  C1-unit interconversion, prokaryotes (M00140)
  Glycolysis, core module involving three-carbon compounds (M00002)
  Pentose phosphate pathway (Pentose phosphate cycle) (M00004)
  PRPP biosynthesis, ribose-5P => PRPP (M00005)
  Pentose phosphate pathway, oxidative phase, glucose-6P => ribulose-5P (M00006)
  Lysine biosynthesis, acetyl-DAP pathway, aspartate => lysine (M00525)
  Pentose phosphate pathway, non-oxidative phase, fructose-6P => ribose-5P (M00007)
  Proline biosynthesis, glutamate => proline (M00015)
  Threonine biosynthesis, aspartate => homoserine => threonine (M00018)
  Coenzyme A biosynthesis, pantothenate => CoA (M00120)
  UDP-Glc biosynthesis, Glc => UDP-Glc (M00549)
  Galactose degradation, Leloir pathway, galactose => alpha-D-glucose-1P (M00632)
  UDP-Gal biosynthesis, Gal => UDP-Gal (M00554)
  F-type ATPase, prokaryotes and chloroplasts (M00157)
  Phosphate acetyltransferase-acetate kinase pathway, acetyl-CoA => acetate (M00579)
  Fatty acid biosynthesis, initiation (M00082)
  Fatty acid biosynthesis, elongation (M00083)
  Pyruvate oxidation, pyruvate => acetyl-CoA (M00307)
  Arginine biosynthesis, ornithine => arginine (M00844)
  dTDP-L-Rha biosynthesis, Glc-1P => dTDP-L-Rha (M00793)
  Molybdenum cofactor biosynthesis, GTP => molybdenum cofactor (M00880)
  Pyrimidine deoxyribonucleotide biosynthesis, UDP => dTTP (M00938)
  UDP-GlcNAc biosynthesis, prokaryotes, Fru-6P => UDP-GlcNAc (M00909)
  Thiamine salvage pathway, HMP/HET => TMP (M00899)
  UDP-MurNAc biosynthesis, Fru-6P => UDP-MurNAc (M00995)
  UDP-Galf biosynthesis, UDP-Glc => UDP-Galf (M01004)

## Related pathways
  Glycolysis / Gluconeogenesis; Citrate cycle (TCA cycle); Pentose phosphate pathway; Pentose and glucuronate interconversions; Fructose and mannose metabolism; Galactose metabolism; Fatty acid biosynthesis; Fatty acid degradation; Ubiquinone and other terpenoid-quinone biosynthesis; Oxidative phosphorylation; Arginine biosynthesis; Purine metabolism; Pyrimidine metabolism; Alanine, aspartate and glutamate metabolism; Glycine, serine and threonine metabolism; Monobactam biosynthesis; Cysteine and methionine metabolism; Valine, leucine and isoleucine degradation; Valine, leucine and isoleucine biosynthesis; Lysine biosynthesis; Lysine degradation; Arginine and proline metabolism; Carbapenem biosynthesis; Histidine metabolism; Tyrosine metabolism; Phenylalanine metabolism; Benzoate degradation; Tryptophan metabolism; Phenylalanine, tyrosine and tryptophan biosynthesis; Novobiocin biosynthesis; Taurine and hypotaurine metabolism; Selenocompound metabolism; Cyanoamino acid metabolism; D-Amino acid metabolism; Glutathione metabolism; Starch and sucrose metabolism; Other glycan degradation; Amino sugar and nucleotide sugar metabolism; Streptomycin biosynthesis; Polyketide sugar unit biosynthesis; Acarbose and validamycin biosynthesis; O-Antigen nucleotide sugar biosynthesis; Peptidoglycan biosynthesis; Teichoic acid biosynthesis; Glycerolipid metabolism; Inositol phosphate metabolism; Glycerophospholipid metabolism; Sphingolipid metabolism; Pyruvate metabolism; Dioxin degradation; Xylene degradation; Chloroalkane and chloroalkene degradation; Naphthalene degradation; Aminobenzoate degradation; Glyoxylate and dicarboxylate metabolism; Propanoate metabolism; Styrene degradation; Butanoate metabolism; C5-Branched dibasic acid metabolism; One carbon pool by folate; Methane metabolism; Carbon fixation by Calvin cycle; Other carbon fixation pathways; Thiamine metabolism; Riboflavin metabolism; Vitamin B6 metabolism; Nicotinate and nicotinamide metabolism; Pantothenate and CoA biosynthesis; Biotin metabolism; Lipoic acid metabolism; Folate biosynthesis; Porphyrin metabolism; Terpenoid backbone biosynthesis; Nitrogen metabolism; Sulfur metabolism
